A KEGG organism pathway
Organism: Enterobacter sp. LU1 (Prokaryotes > Bacteria > Enterobacteria > Enterobacter)
Genes are placed on KEGG's reference pathway by orthology. The organism may not use every step.
Only part of this genome's gene assignments is listed here.

[Genes]
ffs (FZF21_05040): signal recognition particle 4.5S RNA [K01983]
secB (FZF21_09220): preprotein translocase subunit SecB [K03071]
secE (FZF21_08775): preprotein translocase subunit SecE [K03073]
secF (FZF21_05340): preprotein translocase subunit SecF [K03074]
secG (FZF21_12955): preprotein translocase subunit SecG [K03075]
secY (FZF21_12310): preprotein translocase subunit SecY [K03076]
lspA (FZF21_06655): signal peptidase II [K03101; EC 3.4.23.36]
ffh (FZF21_15965): signal recognition particle subunit SRP54 [K03106; EC 3.6.5.4]
ftsY (FZF21_11635): fused signal recognition particle receptor [K03110]
tatA (FZF21_08950): sec-independent protein translocase protein TatA [K03116]
tatB (FZF21_08945): sec-independent protein translocase protein TatB [K03117]
tatC (FZF21_08940): sec-independent protein translocase protein TatC [K03118]
yajC (FZF21_05350): preprotein translocase subunit YajC [K03210]
yidC (FZF21_10045): YidC/Oxa1 family membrane protein insertase [K03217]
tatE (FZF21_03750): sec-independent protein translocase protein TatE [K03425]
secM (FZF21_06325): secretion monitor [K13301]

This pathway is Protein export - Enterobacter sp. LU1.
KEGG pathway entl03060
Class: Genetic Information Processing > Folding, sorting and degradation
